One subsystem of universe_draft (cdanielmachado/carveme), a genome-scale metabolic model of an organism or community that the file does not name: 19 reactions.
The model file names no subsystems; reactions are grouped by the subsystem or pathway that their identifiers have in BiGG, VMH, KEGG or MetaCyc, so a group may be only a fragment of its pathway.

reaction | equation | compartment | EC | gene rule | PMID
Beta oxidation of long chain fatty acid | 3 Coenzyme A + 3 H2O + 3 Nicotinamide adenine dinucleotide + 3 O2 + Nrvnccoa c <-> 3 Acetyl-CoA + 3 Hydrogen peroxide + 3 H+ + 3 Nicotinamide adenine dinucleotide - reduced + Octadecenoyl-CoA (n-C18:1CoA) | peroxisome/glyoxysome | - | - | -
Beta oxidation of long chain fatty acid | 4 Coenzyme A + 4 H2O + 4 Nicotinamide adenine dinucleotide + 4 O2 + Palmitoyl-CoA (n-C16:0CoA) <-> 4 Acetyl-CoA + 4 Hydrogen peroxide + 4 H+ + 4 Nicotinamide adenine dinucleotide - reduced + Octanoyl-CoA (n-C8:0CoA) | peroxisome/glyoxysome | - | - | -
Beta oxidation of long chain fatty acid | Coenzyme A + H2O + Nicotinamide adenine dinucleotide + O2 + Stearoyl-CoA (n-C18:0CoA) <-> Acetyl-CoA + Hydrogen peroxide + H+ + Nicotinamide adenine dinucleotide - reduced + Palmitoyl-CoA (n-C16:0CoA) | peroxisome/glyoxysome | - | - | -
Beta oxidation of long chain fatty acid | 5 Coenzyme A + 5 H2O + 5 Nicotinamide adenine dinucleotide + 2 O2 + Lnlncgcoa c <-> 5 Acetyl-CoA + 2 Hydrogen peroxide + 5 H+ + 5 Nicotinamide adenine dinucleotide - reduced + Octanoyl-CoA (n-C8:0CoA) | peroxisome/glyoxysome | - | - | -
Beta oxidation of long chain fatty acid | 5 Coenzyme A + 5 H2O + 5 Nicotinamide adenine dinucleotide + O2 + Strdnccoa c <-> 5 Acetyl-CoA + Hydrogen peroxide + 5 H+ + 5 Nicotinamide adenine dinucleotide - reduced + Octanoyl-CoA (n-C8:0CoA) | peroxisome/glyoxysome | - | - | -
Beta oxidation of long chain fatty acid | Coenzyme A + H2O + Nicotinamide adenine dinucleotide + O2 + Arachidyl coenzyme A <-> Acetyl-CoA + Hydrogen peroxide + H+ + Nicotinamide adenine dinucleotide - reduced + Stearoyl-CoA (n-C18:0CoA) | peroxisome/glyoxysome | - | - | -
Beta oxidation of long chain fatty acid | Coenzyme A + H2O + Nicotinamide adenine dinucleotide + Tmndnccoa c <-> Acetyl-CoA + H+ + Nicotinamide adenine dinucleotide - reduced + Strdnccoa c | peroxisome/glyoxysome | - | - | -
Beta oxidation of long chain fatty acid | Coenzyme A + H2O + Nicotinamide adenine dinucleotide + O2 + Adrncoa c <-> Acetyl-CoA + Hydrogen peroxide + H+ + Nicotinamide adenine dinucleotide - reduced + Arachdcoa c | peroxisome/glyoxysome | - | - | -
Beta oxidation of long chain fatty acid | 2 Coenzyme A + 2 H2O + 2 Nicotinamide adenine dinucleotide + Dcsptn1coa c <-> 2 Acetyl-CoA + 2 H+ + 2 Nicotinamide adenine dinucleotide - reduced + Lnlncgcoa c | peroxisome/glyoxysome | - | - | -
Beta oxidation of long chain fatty acid | Coenzyme A + H2O + Nicotinamide adenine dinucleotide + O2 + Dcsptn1coa c <-> Acetyl-CoA + Hydrogen peroxide + H+ + Nicotinamide adenine dinucleotide - reduced + Tmndnccoa c | peroxisome/glyoxysome | - | - | -
Beta oxidation of long chain fatty acid | Coenzyme A + H2O + Nicotinamide adenine dinucleotide + C226coa c <-> Acetyl-CoA + H+ + Nicotinamide adenine dinucleotide - reduced + Tmndnccoa c | peroxisome/glyoxysome | - | - | -
Beta oxidation of long chain fatty acid | 2 Coenzyme A + 2 H2O + 2 Nicotinamide adenine dinucleotide + 2 O2 + Lgnccoa c <-> 2 Acetyl-CoA + 2 Hydrogen peroxide + 2 H+ + 2 Nicotinamide adenine dinucleotide - reduced + Arachidyl coenzyme A | peroxisome/glyoxysome | - | - | -
Beta oxidation of long chain fatty acid | Coenzyme A + H2O + Nicotinamide adenine dinucleotide + O2 + Tettet6coa c <-> Acetyl-CoA + Hydrogen peroxide + H+ + Nicotinamide adenine dinucleotide - reduced + Adrncoa c | peroxisome/glyoxysome | - | - | -
Beta oxidation of long chain fatty acid | Coenzyme A + H2O + Nicotinamide adenine dinucleotide + O2 + Tetpent3coa c <-> Acetyl-CoA + Hydrogen peroxide + H+ + Nicotinamide adenine dinucleotide - reduced + Clpndcoa c | peroxisome/glyoxysome | - | - | -
Beta oxidation of long chain fatty acid | Coenzyme A + H2O + Nicotinamide adenine dinucleotide + O2 + Tetpent6coa c <-> Acetyl-CoA + Hydrogen peroxide + H+ + Nicotinamide adenine dinucleotide - reduced + Dcsptn1coa c | peroxisome/glyoxysome | - | - | -
Beta oxidation of long chain fatty acid | Coenzyme A + H2O + Nicotinamide adenine dinucleotide + O2 + Tethex3coa c <-> Acetyl-CoA + Hydrogen peroxide + H+ + Nicotinamide adenine dinucleotide - reduced + C226coa c | peroxisome/glyoxysome | - | - | -
Beta oxidation of long chain fatty acid | Coenzyme A + H2O + Hexacosanoyl CoA n C260CoA + Nicotinamide adenine dinucleotide + O2 <-> Acetyl-CoA + Hydrogen peroxide + H+ + Nicotinamide adenine dinucleotide - reduced + Lgnccoa c | peroxisome/glyoxysome | - | - | -
Peroxisomal lumped long chain fatty acid oxidation | 3 Coenzyme A + 3 H2O + 3 Nicotinamide adenine dinucleotide + 2 O2 + Pristcoa c <-> Acetyl-CoA + 2 Hydrogen peroxide + 3 H+ + 3 Nicotinamide adenine dinucleotide - reduced + Dmnoncoa c + 2 Propanoyl-CoA | peroxisome/glyoxysome | - | - | -
Phytanoyl-CoA dioxygenase, peroxisomal | 2-Oxoglutarate + O2 + Phytcoa c <-> CO2 + Phyt2ohcoa x + Succinate | peroxisome/glyoxysome | 1.14.11.18 | - | -

Subsystem: Fatty acid oxidation, peroxisome